A KEGG organism pathway
Organism: rtea
The steps and any description are KEGG's general ones. This genome's genes are matched to them by orthology.

## Genes
* HK414_25200: RecQ family ATP-dependent DNA helicase [K03654; EC 5.6.2.4]
* hfq (HK414_15440): RNA chaperone Hfq [K03666]

This pathway is RNA degradation - rtea.
KEGG pathway rtea03018
Class: Genetic Information Processing > Folding, sorting and degradation
